iCbes, Genome-scale metabolic model of Cladicellulosiruptor bescii (zhanglab/GEM-iCbes): "Folate biosynthesis"
Organism: an organism or community that the file does not name
21 reactions and 17 genes.

1. GTP 8,9-hydrolase (R00428), EC 3.5.4.16
   H2O + GTP -> Formamidopyrimidine nucleoside triphosphate  (cytosol)
   Genes: Athe_0441

2. formamidopyrimidine nucleoside triphosphate amidohydrolase (R05046), EC 3.5.4.16
   H2O + Formamidopyrimidine nucleoside triphosphate -> Formate + H+ + 2,5-Diaminopyrimidine nucleoside triphosphate  (cytosol)
   Genes: Athe_0441

3. 2,5-diaminopyrimidine nucleoside triphosphate mutase (R05048), EC 3.5.4.16
   2,5-Diaminopyrimidine nucleoside triphosphate -> 2,5-Diamino-6-(5'-triphosphoryl-3',4'-trihydroxy-2'-oxopentyl)-amino-4-oxopyrimidine  (cytosol)
   Genes: Athe_0441

4. 2-amino-4-hydroxy-6-(erythro-1,2,3-trihydroxypropyl) dihydropteridine triphosphate hydrolase (R04639), EC 3.5.4.16
   2,5-Diamino-6-(5'-triphosphoryl-3',4'-trihydroxy-2'-oxopentyl)-amino-4-oxopyrimidine -> H2O + 7,8-Dihydroneopterin 3'-triphosphate  (cytosol)
   Genes: Athe_0441

5. 2-Amino-4-hydroxy-6-(erythro-1,2,3-trihydroxypropyl) dihydropteridine triphosphate phosphohydrolase (alkaline optimum) (R04620), EC 3.1.3.1
   3 H2O + 7,8-Dihydroneopterin 3'-triphosphate <-> 3 Orthophosphate + 2 H+ + 2-Amino-4-hydroxy-6-(D-erythro-1,2,3-trihydroxypropyl)-7,8-dihydropteridine  (cytosol)
   Genes: Athe_2754

6. 7,8-dihydroneopterin 3'-triphosphate acetaldehyde-lyase (6-carboxy-5,6,7,8-tetrahydropterin and triphosphate-forming) (R09959), EC 4.1.2.50
   H2O + 7,8-Dihydroneopterin 3'-triphosphate <-> 2 H+ + Acetaldehyde + Triphosphate + 6-Carboxy-5,6,7,8-tetrahydropterin  (cytosol)
   Genes: Athe_0440

7. 6-carboxy-5,6,7,8-tetrahydropterin ammonia-lyase (R10002), EC 4.3.99.3
   6-Carboxy-5,6,7,8-tetrahydropterin <-> Ammonia + 7-Carboxy-7-carbaguanine  (cytosol)
   Genes: Athe_0196

8. 7-carboxy-7-carbaguanine:ammonia ligase (ADP-forming) (R09978), EC 6.3.4.20
   ATP + Ammonia + 7-Carboxy-7-carbaguanine <-> H2O + ADP + Orthophosphate + 7-Cyano-7-carbaguanine  (cytosol)
   Genes: Athe_0191

9. 7-aminomethyl-7-carbaguanine:NADP+ oxidoreductase (R07605), EC 1.7.1.13
   2 NADP+ + 7-Aminomethyl-7-carbaguanine <-> 2 NADPH + 3 H+ + 7-Cyano-7-carbaguanine  (cytosol)
   Genes: Athe_2643

10. chorismate:L-glutamine aminotransferase (R01716), EC 2.6.1.85
   L-Glutamine + Chorismate <-> L-Glutamate + 4-Amino-4-deoxychorismate  (cytosol)
   Genes: Athe_2218 and Athe_2217

11. Tetrahydrofolate:L-glutamate gamma-ligase (ADP-forming) (R00942), EC 6.3.2.17
   ATP + L-Glutamate + Tetrahydrofolate <-> ADP + Orthophosphate + H+ + THF-L-glutamate  (cytosol)
   Genes: Athe_1490

12. 7,8-dihydropteroate:L-glutamate ligase (ADP-forming) (R02237), EC 6.3.2.12, 6.3.2.17
   ATP + L-Glutamate + Dihydropteroate <-> ADP + Orthophosphate + H+ + Dihydrofolate  (cytosol)
   Genes: Athe_1490

13. 4-amino-4-deoxychorismate pyruvate-lyase (R05553), EC 4.1.3.38
   4-Amino-4-deoxychorismate -> Pyruvate + H+ + 4-Aminobenzoate  (cytosol)
   Genes: Athe_2216

14. 2-amino-4-hydroxy-6-hydroxymethyl-7,8-dihydropteridine:4-aminobenzoate 2-amino-4-hydroxydihydropteridine-6-methenyltransferase (R03066), EC 2.5.1.15
   4-Aminobenzoate + 2-Amino-4-hydroxy-6-hydroxymethyl-7,8-dihydropteridine -> H2O + Dihydropteroate  (cytosol)
   Genes: Athe_0210

15. 2-amino-4-hydroxy-6-hydroxymethyl-7,8-dihydropteridine-diphosphate:4-aminobenzoate 2-amino-4-hydroxydihydropteridine-6-methenyltransferase (R03067), EC 2.5.1.15
   4-Aminobenzoate + 2-Amino-7,8-dihydro-4-hydroxy-6-(diphosphooxymethyl)pteridine -> Diphosphate + Dihydropteroate  (cytosol)
   Genes: Athe_0210

16. ATP:2-amino-4-hydroxy-6-hydroxymethyl-7,8-dihydropteridine 6'-pyrophosphotransferase (R03503), EC 2.7.6.3
   ATP + 2-Amino-4-hydroxy-6-hydroxymethyl-7,8-dihydropteridine <-> AMP + H+ + 2-Amino-7,8-dihydro-4-hydroxy-6-(diphosphooxymethyl)pteridine  (cytosol)
   Genes: Athe_0212

17. ATP:molybdopterin adenylyltransferase (R09726), EC 2.7.7.75
   ATP + H+ + Molybdopterin <-> Diphosphate + Adenylated molybdopterin  (cytosol)
   Genes: Athe_0831

18. adenylyl-molybdopterin:molybdate molybdate transferase (AMP-forming) (R09735), EC 2.10.1.1
   H+ + Molybdate + Adenylated molybdopterin <-> H2O + AMP + Molybdoenzyme molybdenum cofactor  (cytosol)
   Genes: Athe_0828 or Athe_0827

19. GTP:molybdenum cofactor guanylyltransferase (R11581), EC 2.7.7.77
   GTP + 3 H+ + Molybdoenzyme molybdenum cofactor <-> Diphosphate + Guanylyl molybdenum cofactor  (cytosol)
   Genes: Athe_1216

20. (8S)-3',8-cyclo-7,8-dihydroguanosine 5'-triphosphate lyase (cyclic pyranopterin phosphate-forming) (R11372), EC 4.6.1.17
   H2O + (8S)-3',8-Cyclo-7,8-dihydroguanosine 5'-triphosphate <-> Diphosphate + Precursor Z  (cytosol)
   Genes: Athe_0830

Boundary reactions, cytosol, leaves the system: Glycolaldehyde triphosphate.